One subsystem of AGORA 1.03 Bacteroides pyogenes DSM20611, a genome-scale metabolic model of Bacteroides pyogenes DSM20611: 11 reactions and 9 genes.

1. acyl-carrier protein synthase, EC 2.7.8.7
   apoprotein + CoA → acyl carrier protein + H+ + adenosine 3,5-bismonophosphate(4-)  (cytosol)
   Genes: g.207059.CDS.29

2. 2 dehydropantoate formaldehyde lyase 3 methyl 2 oxobutanoate forming
   2-Dehydropantoate ⇌ 3-methyl-2-oxobutanoate + formaldehyde  (cytosol)
   Genes: g.207059.CDS.2378

3. 3-methyl-2-oxobutanoate hydroxymethyltransferase, EC 2.1.2.11
   3-methyl-2-oxobutanoate + H2O + 5,10-Methylenetetrahydrofolate → 2-Dehydropantoate + 5,6,7,8-Tetrahydrofolate  (cytosol)
   Genes: g.207059.CDS.792 or g.207059.CDS.2378

4. 2 dehydropantoate 2 reductase
   2-Dehydropantoate + H+ + NADPH ⇌ NADP+ + (R)-Pantoate  (cytosol)
   Genes: g.207059.CDS.1578

5. pantothenate synthase, EC 6.3.2.1
   beta-alanine + ATP + (R)-Pantoate → AMP + H+ + (R)-Pantothenate + Diphosphate  (cytosol)
   Genes: g.207059.CDS.1022

6. Pantothenate Kinase, EC 2.7.1.33
   ATP + (R)-Pantothenate → D-4-Phosphopantothenate + ADP + H+  (cytosol)
   Genes: g.207059.CDS.2733

7. Phosphopantothenate-Cysteine Ligase, EC 6.3.2, 6.3.2.5
   D-4-Phosphopantothenate + ATP + L-cysteine → N-((R)-4-Phosphopantothenoyl)-L-cysteine + AMP + H+ + Diphosphate  (cytosol)
   Genes: g.207059.CDS.2634

8. Phosphopantothenoylcysteine Decarboxylase, EC 4.1.1.36
   N-((R)-4-Phosphopantothenoyl)-L-cysteine + H+ → CO2 + Pantetheine 4-phosphate  (cytosol)
   Genes: g.207059.CDS.2634 and g.207059.CDS.2634

9. Phosphopantetheine Adenylyltransferase (Ec 2.7.7.3)
   ATP + H+ + Pantetheine 4-phosphate → Dephospho-CoA + Diphosphate  (cytosol)
   Genes: g.207059.CDS.2146

10. Dephospho Coenzyme A Kinase, EC 2.7.1.24
   ATP + Dephospho-CoA → ADP + CoA + H+  (cytosol)
   Genes: g.207059.CDS.3087

11. (R)-4-Phosphopantothenate:L-Cysteine Ligase Ec:6.3.2.5
   D-4-Phosphopantothenate + CTP + L-cysteine → N-((R)-4-Phosphopantothenoyl)-L-cysteine + CMP + H+ + Diphosphate  (cytosol)
   Genes: g.207059.CDS.2634

Subsystem: CoA synthesis